One subsystem of Lreu_draft_3_refined_part02 (Lactobacillus_reuteri_MM41A_GEM), a genome-scale metabolic model of Limosilactobacillus reuteri: 13 reactions and 13 genes.
The model file names no subsystems; reactions are grouped by the subsystem or pathway that their identifiers have in BiGG, VMH, KEGG or MetaCyc, so a group may be only a fragment of its pathway.

1. 2 hydroxy 3 methylbutanoate dehydrogenase
   3-Methyl-2-oxobutanoate + H+ + NADH <=> 2 hydroxy 3 methyl butanoate + NAD+  (cytosol)
   Genes: MBLCLPDI_02031

2. 2 hydroxy 3 methylpentanoate dehydrogenase
   (S)-3-Methyl-2-oxopentanoate + H+ + NADH <=> 2 hydroxy 3 methyl pentanoate + NAD+  (cytosol)
   Genes: MBLCLPDI_02031

3. L 2 hydroxyisocaproate dehydrogenase
   4-Methyl-2-oxopentanoate + H+ + NADH <=> L 2 hydroxyisocaproate + NAD+  (cytosol)
   Genes: MBLCLPDI_02031 or MBLCLPDI_02068 or MBLCLPDI_01545 or MBLCLPDI_00210 or MBLCLPDI_00210 or lp_2349_missing or lp_0350_missing

4. acetyldiaminopimelate transaminase
   2-Oxoglutarate + H+ + N6 Acetyl LL 2 6 diaminoheptanedioate <=> N-Acetyl-L-2-amino-6-oxopimelate + L-Glutamate  (cytosol)
   Genes: MBLCLPDI_00832

5. aspartate transaminase
   4-Hydroxy-L-glutamate + 2-Oxoglutarate <=> D-4-Hydroxy-2-oxoglutarate + L-Glutamate  (cytosol)
   Genes: MBLCLPDI_00378

6. aspartate transaminase
   2-Oxoglutarate + L-Cysteine <=> L-Glutamate + Mercaptopyruvate  (cytosol)
   Genes: MBLCLPDI_00378

7. ornithine transacetylase, EC 2.3.1.35
   N2-Acetyl-L-ornithine + L-Glutamate <=> N-Acetyl-L-glutamate + L Ornithine  (cytosol)
   Genes: MBLCLPDI_00215 or MBLCLPDI_01856

8. 2 oxobutanoyl coa phosphotransacetylation
   2-Methylbutanoyl-CoA + Phosphate => 2 methylbutanoyl p + CoA  (cytosol)
   Genes: MBLCLPDI_00439

9. 2 methylbutanoyl p acyl kinase
   2 methylbutanoyl p + ADP => 2 methyl butanoic acid + ATP  (cytosol)
   Genes: LLMG_RS11480_missing or MBLCLPDI_00611

10. Isovaleryl coa phosphotransacetylation
   Isovaleryl-CoA + Phosphate => CoA + Isovaleryl phosphate  (cytosol)
   Genes: MBLCLPDI_00439

11. Isovaleryl p acyl kinase
   ADP + Isovaleryl phosphate => 3 methylbutanoic acid + ATP  (cytosol)
   Genes: LLMG_RS11480_missing or MBLCLPDI_00611

12. Isobutyryl phosphotransacetylase
   Isobutyryl-CoA + Phosphate => CoA + Isobutyryl phosphate  (cytosol)
   Genes: MBLCLPDI_00439

13. Isobutyryl p acyl kinase
   ADP + Isobutyryl phosphate => 2 methylpropanoic acid + ATP  (cytosol)
   Genes: LLMG_RS11480_missing or MBLCLPDI_00611

Subsystem: Amino Acid Metabolism